filtered-Reactions.tbl (DriesClose/Validation-PaRMMoSaHN): trehalose degradation I (low osmolarity)
Organism: an organism or community that the file does not name
5 reactions and 4 genes.

reaction | equation | compartment | EC | gene rule | PMID
alpha,alpha-Trehalose-6-phosphate phosphoglucohydrolase | H2O + Trehalose 6-phosphate -> D-Glucose + D-glucose-6-phosphate | cytosol | 3.2.1.93 | MAHDIM_08105 or MAHDIM_09450 or MAHDIM_09465 | -
ATP:D-glucose 6-phosphotransferase | D-Glucose + ATP -> H+ + ADP + D-glucose-6-phosphate | cytosol | 2.7.1.1, 2.7.1.2 | MAHDIM_11645 | -
R06113 | H2O + Trehalose 6-phosphate -> beta-D-Glucose + beta-D-Glucose 6-phosphate | cytosol | 3.2.1.93 | MAHDIM_08105 or MAHDIM_09450 or MAHDIM_09465 | -
ATP:beta-D-glucose 6-phosphotransferase | beta-D-Glucose + ATP -> H+ + ADP + beta-D-Glucose 6-phosphate | cytosol | 2.7.1.1, 2.7.1.2 | MAHDIM_11645 | -
ATP:alpha-D-glucose 6-phosphotransferase | ATP + ALPHA-D-GLUCOSE -> H+ + ADP + 6-O-phosphonato-alpha-D-glucopyranose | cytosol | 2.7.1.1, 2.7.1.2 | MAHDIM_11645 | -

Genes: MAHDIM_11645, MAHDIM_08105, MAHDIM_09450, MAHDIM_09465